Propanoate metabolism in Acinetobacter baumannii MDR-ZJ06
Subsystem of Path2Models BMID000000140641, a genome-scale metabolic model of Acinetobacter baumannii MDR-ZJ06. It holds 19 reactions and 29 genes.
The model assigns no subsystems; reactions are grouped by the KEGG pathway of their KEGG reaction, so a group may be only a fragment of its pathway. Arrows are two-way because the pipeline did not curate directions.

1. Acetyl-CoA:acetyl-CoA C-acetyltransferase (MNXR341_i), EC 2.3.1.16, 2.3.1.9
   CoA + acetoacetyl-CoA(4-) <=> 2 acetyl-CoA(4-)  (intracellular)
   Genes: ABZJ_01552 or ABZJ_01934 or ABZJ_02407 or ABZJ_03275 or ABZJ_03285

2. 3-Oxopropanoate:NAD+ oxidoreductase (decarboxylating, CoA-acetylating) (MNXR3607_i), EC 1.2.1.-, 1.2.1.18, 1.2.1.27
   CoA + 3-oxopropanoate + NAD(+) <=> NADH(2-) + CO(2) + acetyl-CoA(4-)  (intracellular)
   Genes: ABZJ_00131 or ABZJ_02566 or ABZJ_02811

3. 3-Oxopropanoate:NADP+ oxidoreductase (decarboxylating, CoA-acetylating) (MNXR5704_i), EC 1.2.1.-, 1.2.1.18
   CO(2) + acetyl-CoA(4-) + NADPH <=> CoA + 3-oxopropanoate + NADP(+)  (intracellular)
   Genes: ABZJ_00131 or ABZJ_02566 or ABZJ_02811

4. L-Alanine:3-oxopropanoate aminotransferase (MNXR738_i), EC 2.6.1.18
   3-oxopropanoate + L-alanine zwitterion <=> beta-alanine zwitterion + pyruvate  (intracellular)
   Genes: ABZJ_02567 or ABZJ_03667

5. beta-alanine:2-oxoglutarate aminotransferase (MNXR32735_i), EC 2.6.1.19, 2.6.1.55
   3-oxopropanoate + L-glutamate <=> beta-alanine zwitterion + 2-oxoglutarate  (intracellular)
   Genes: ABZJ_03667 or ABZJ_02567

6. (2S,3R)-3-hydroxybutane-1,2,3-tricarboxylate pyruvate-lyase (succinate-forming) (MNXR3442_i), EC 4.1.3.30
   pyruvate + succinate(2-) <=> (2S,3R)-3-hydroxybutane-1,2,3-tricarboxylate  (intracellular)
   Genes: ABZJ_00105

7. (2S,3R)-3-Hydroxybutane-1,2,3-tricarboxylate hydro-lyase (MNXR3548_i), EC 4.2.1.99
   (2S,3R)-3-hydroxybutane-1,2,3-tricarboxylate <=> (Z)-but-2-ene-1,2,3-tricarboxylate + H2O  (intracellular)
   Genes: ABZJ_02481

8. 3-oxopropanoate:NADP+ oxidoreductase (CoA-malonylating) (MNXR8994_i), EC 1.2.1.-, 1.2.1.18, 1.2.1.75
   H(+) + malonyl-CoA(5-) + NADPH <=> CoA + 3-oxopropanoate + NADP(+)  (intracellular)
   Genes: ABZJ_00131 or ABZJ_02566 or ABZJ_02811

9. Acetyl-CoA:carbon-dioxide ligase (ADP-forming) (MNXR358_i), EC 6.4.1.2
   H(+) + malonyl-CoA(5-) + ADP + phosphate <=> acetyl-CoA(4-) + ATP + bicarbonate  (intracellular)
   Genes: ABZJ_00646 or ABZJ_02318 or ABZJ_02319 or ABZJ_03299 or ABZJ_01429

10. (S)-Methylmalonate semialdehyde:NAD+ oxidoreductase (CoA-propanoylating) (MNXR3609_i), EC 1.2.1.27
   CoA + NAD(+) + (S)-methylmalonate semialdehyde <=> NADH(2-) + CO(2) + propionyl-CoA(4-)  (intracellular)
   Genes: ABZJ_00131 or ABZJ_02566 or ABZJ_02811

11. 3-Oxopropanoate:NAD+ oxidoreductase (decarboxylating, CoA-acetylating) (MNXR15324_i), EC 1.2.1.18
   H(+) + NADH(2-) + (R)-methylmalonyl-CoA(5-) <=> CoA + NAD(+) + (S)-methylmalonate semialdehyde  (intracellular)
   Genes: ABZJ_00131 or ABZJ_02566 or ABZJ_02811

12. propanoyl-CoA:phosphate propanoyltransferase (MNXR4501_i), EC 2.3.1.8, 2.3.1.n10
   CoA + propanoyl phosphate <=> propionyl-CoA(4-) + phosphate  (intracellular)
   Genes: ABZJ_00523

13. Propionyladenylate:CoA propionyltransferase (MNXR5630_i), EC 6.2.1.1, 6.2.1.17
   H(+) + AMP + propionyl-CoA(4-) <=> CoA + propanoyl-AMP(1-)  (intracellular)
   Genes: ABZJ_00133 or ABZJ_02499 or ABZJ_03697

14. ATP:propanoate adenylyltransferase (MNXR5887_i), EC 2.8.3.1, 6.2.1.1, 6.2.1.17
   H(+) + ATP + propionate <=> diphosphate(3-) + propanoyl-AMP(1-)  (intracellular)
   Genes: ABZJ_00133 or ABZJ_02499 or ABZJ_03697

15. propanoyl-CoA:oxaloacetate C-propanoyltransferase (thioester-hydrolysing, 1-carboxyethyl-forming) (MNXR3444_i), EC 2.3.3.5, 4.1.3.31
   H2O + oxaloacetate + propionyl-CoA(4-) <=> H(+) + (2R,3S)-2-methylcitrate + CoA  (intracellular)
   Genes: ABZJ_00106

16. 3-Hydroxypropionyl-CoA hydro-lyase (MNXR4458_i), EC 4.2.1.116, 4.2.1.17
   H2O + acryloyl-CoA(4-) <=> 3-hydroxypropanoyl-CoA(4-)  (intracellular)
   Genes: ABZJ_00135 or ABZJ_00349 or ABZJ_01503 or ABZJ_03286

17. ATP:propanoate phosphotransferase (MNXR4375_i), EC 2.7.2.1, 2.7.2.15
   ATP + propionate <=> propanoyl phosphate + ADP  (intracellular)
   Genes: ABZJ_00524

18. Succinate:CoA ligase (ADP-forming) (MNXR4958_i), EC 6.2.1.4, 6.2.1.5
   ADP + phosphate + succinyl-CoA(5-) <=> CoA + succinate(2-) + ATP  (intracellular)
   Genes: ABZJ_03130 or ABZJ_03131

19. Succinate:CoA ligase (GDP-forming) (MNXR55927_i), EC 6.2.1.4
   H(+) + CoA + succinate(2-) + GTP <=> GDP(2-) + phosphate + succinyl-CoA(5-)  (intracellular)
   Genes: ABZJ_03130 or ABZJ_03131